A KEGG organism pathway
Organism: Komagataeibacter oboediens (Prokaryotes > Bacteria > Alphaproteobacteria > Komagataeibacter)
The steps and any description are KEGG's general ones. This genome's genes are matched to them by orthology.

[Reaction sequence 1]
1. Pyruvate => (S)-2-Acetolactate. (S)-2-Acetolactate + CO2 <=> 2 Pyruvate (R00226, EC 2.2.1.6). Catalysed by acetolactate synthase I/II/III large subunit: alsS (LV478_03950), ilvB (LV478_05170); acetolactate synthase I/III small subunit: ilvN (LV478_05165).
2. (S)-2-Acetolactate <=> 3-Hydroxy-3-methyl-2-oxobutanoic acid (R05071, EC 1.1.1.86). Catalysed by ketol-acid reductoisomerase: ilvC (LV478_05160).
3. 3-Hydroxy-3-methyl-2-oxobutanoic acid => (R)-2,3-Dihydroxy-3-methylbutanoate. (R)-2,3-Dihydroxy-3-methylbutanoate + NADP+ <=> 3-Hydroxy-3-methyl-2-oxobutanoic acid + NADPH + H+ (R04440, EC 1.1.1.86). Catalysed by ketol-acid reductoisomerase: ilvC.
Alternative to steps 2-3: (S)-2-Acetolactate => (R)-2,3-Dihydroxy-3-methylbutanoate. (R)-2,3-Dihydroxy-3-methylbutanoate + NADP+ <=> (S)-2-Acetolactate + NADPH + H+ (R04439, EC 1.1.1.86). Catalysed by ketol-acid reductoisomerase: ilvC.
4. (R)-2,3-Dihydroxy-3-methylbutanoate => 3-Methyl-2-oxobutanoic acid. (R)-2,3-Dihydroxy-3-methylbutanoate <=> 3-Methyl-2-oxobutanoic acid + H2O (R04441, EC 4.2.1.9). Catalysed by dihydroxy-acid dehydratase: ilvD (LV478_07070).
5. 3-Methyl-2-oxobutanoic acid <=> L-Valine. L-Valine + 2-Oxoglutarate <=> 3-Methyl-2-oxobutanoic acid + L-Glutamate (R01214, EC 2.6.1.42). Catalysed by branched-chain amino acid aminotransferase: LV478_06480.
6. New starting compound: 2-Oxobutanoate => (S)-2-Aceto-2-hydroxybutanoate. Pyruvate + 2-Oxobutanoate <=> (S)-2-Aceto-2-hydroxybutanoate + CO2 (R08648, EC 2.2.1.6). Catalysed by acetolactate synthase I/II/III large subunit: alsS, ilvB; acetolactate synthase I/III small subunit: ilvN.
7. (S)-2-Aceto-2-hydroxybutanoate <=> (R)-3-Hydroxy-3-methyl-2-oxopentanoate (R05069, EC 1.1.1.86). Catalysed by ketol-acid reductoisomerase: ilvC.
8. (R)-3-Hydroxy-3-methyl-2-oxopentanoate => (R)-2,3-Dihydroxy-3-methylpentanoate. (R)-2,3-Dihydroxy-3-methylpentanoate + NADP+ <=> (R)-3-Hydroxy-3-methyl-2-oxopentanoate + NADPH + H+ (R05068, EC 1.1.1.86). Catalysed by ketol-acid reductoisomerase: ilvC.
9. (R)-2,3-Dihydroxy-3-methylpentanoate => (S)-3-Methyl-2-oxopentanoic acid. (R)-2,3-Dihydroxy-3-methylpentanoate <=> (S)-3-Methyl-2-oxopentanoic acid + H2O (R05070, EC 4.2.1.9). Catalysed by dihydroxy-acid dehydratase: ilvD.
10. (S)-3-Methyl-2-oxopentanoic acid <=> L-Isoleucine. L-Isoleucine + 2-Oxoglutarate <=> (S)-3-Methyl-2-oxopentanoic acid + L-Glutamate (R02199, EC 2.6.1.42). Catalysed by branched-chain amino acid aminotransferase: LV478_06480.

[Reaction sequence 2]
1. Oxaloacetate + Acetyl-CoA => Citrate. Citrate + CoA <=> Acetyl-CoA + H2O + Oxaloacetate (R00351, EC 2.3.3.1). Catalysed by citrate synthase: gltA (LV478_15515).
2. Citrate => Isocitrate. Citrate <=> cis-Aconitate + H2O (R01325, EC 4.2.1.3). Catalysed by aconitate hydratase: acnA (LV478_06115). Then: Isocitrate <=> cis-Aconitate + H2O (R01900, EC 4.2.1.3). Catalysed by aconitate hydratase: acnA. Alternatively: Citrate <=> Isocitrate (R01324, EC 4.2.1.3). Catalysed by aconitate hydratase: acnA.
3. Isocitrate => 2-Oxoglutarate. Isocitrate + NADP+ <=> Oxalosuccinate + NADPH + H+ (R01899, EC 1.1.1.42). Catalysed by isocitrate dehydrogenase: LV478_04750. Then: Oxalosuccinate <=> 2-Oxoglutarate + CO2 (R00268, EC 1.1.1.42). Catalysed by isocitrate dehydrogenase: LV478_04750. Alternatively: Isocitrate + NADP+ <=> 2-Oxoglutarate + CO2 + NADPH + H+ (R00267, EC 1.1.1.42). Catalysed by isocitrate dehydrogenase: LV478_04750. Alternatively: Isocitrate + NAD+ <=> 2-Oxoglutarate + CO2 + NADH + H+ (R00709, EC 1.1.1.41). Catalysed by isocitrate dehydrogenase (NAD+): LV478_09170.

[Reaction sequence 3]
1. L-Glutamate => N-Acetyl-L-glutamate. Acetyl-CoA + L-Glutamate <=> CoA + N-Acetyl-L-glutamate (R00259, EC 2.3.1.1). Catalysed by glutamate N-acetyltransferase / amino-acid N-acetyltransferase: argJ (LV478_03840).
2. N-Acetyl-L-glutamate => N-Acetyl-L-glutamate 5-phosphate. ATP + N-Acetyl-L-glutamate <=> ADP + N-Acetyl-L-glutamate 5-phosphate (R02649, EC 2.7.2.8). Catalysed by acetylglutamate kinase: argB (LV478_08625).
3. N-Acetyl-L-glutamate 5-phosphate => N-Acetyl-L-glutamate 5-semialdehyde. N-Acetyl-L-glutamate 5-semialdehyde + Orthophosphate + NADP+ <=> N-Acetyl-L-glutamate 5-phosphate + NADPH + H+ (R03443, EC 1.2.1.38). Catalysed by N-acetyl-gamma-glutamyl-phosphate reductase: argC (LV478_08125).
4. N-Acetyl-L-glutamate 5-semialdehyde => N-Acetylornithine. N-Acetylornithine + 2-Oxoglutarate <=> N-Acetyl-L-glutamate 5-semialdehyde + L-Glutamate (R02283, EC 2.6.1.11). Catalysed by acetylornithine/N-succinyldiaminopimelate aminotransferase: LV478_03405.
5. N-Acetylornithine => L-Ornithine. N-Acetylornithine + L-Glutamate <=> L-Ornithine + N-Acetyl-L-glutamate (R02282, EC 2.3.1.35). Catalysed by glutamate N-acetyltransferase / amino-acid N-acetyltransferase: argJ.

[Reaction sequence 4]
1. 3-Methyl-2-oxobutanoic acid + Acetyl-CoA => alpha-Isopropylmalate. alpha-Isopropylmalate + CoA <=> Acetyl-CoA + 3-Methyl-2-oxobutanoic acid + H2O (R01213, EC 2.3.3.13). Catalysed by 2-isopropylmalate synthase: LV478_07770.
2. alpha-Isopropylmalate => (2R,3S)-3-Isopropylmalate. alpha-Isopropylmalate <=> 2-Isopropylmaleate + H2O (R03968, EC 4.2.1.33). Catalysed by 3-isopropylmalate/(R)-2-methylmalate dehydratase large subunit: leuC (LV478_17230); 3-isopropylmalate/(R)-2-methylmalate dehydratase small subunit: leuD (LV478_17225). Then: (2R,3S)-3-Isopropylmalate <=> 2-Isopropylmaleate + H2O (R04001, EC 4.2.1.33). Catalysed by 3-isopropylmalate/(R)-2-methylmalate dehydratase large subunit: leuC; 3-isopropylmalate/(R)-2-methylmalate dehydratase small subunit: leuD.
3. (2R,3S)-3-Isopropylmalate => 4-Methyl-2-oxopentanoate. (2R,3S)-3-Isopropylmalate + NAD+ <=> (2S)-2-Isopropyl-3-oxosuccinate + NADH + H+ (R04426, EC 1.1.1.85). Catalysed by 3-isopropylmalate dehydrogenase: leuB (LV478_17220). Then: 4-Methyl-2-oxopentanoate + CO2 <=> (2S)-2-Isopropyl-3-oxosuccinate (R01652). Non-enzymatic.

[Reaction sequence 5 (genes listed for only part of it)]
1. Pyruvate => (R)-2-Methylmalate. Reaction R07399. No gene is listed for this step.
2. (R)-2-Methylmalate => 2-Methylmaleate. (R)-2-Methylmalate <=> 2-Methylmaleate + H2O (R03896, EC 4.2.1.35). Catalysed by 3-isopropylmalate/(R)-2-methylmalate dehydratase large subunit: leuC; 3-isopropylmalate/(R)-2-methylmalate dehydratase small subunit: leuD.
3. 2-Methylmaleate => D-erythro-3-Methylmalate. 2-Methylmaleate + H2O <=> D-erythro-3-Methylmalate (R03898, EC 4.2.1.35). Catalysed by 3-isopropylmalate/(R)-2-methylmalate dehydratase large subunit: leuC; 3-isopropylmalate/(R)-2-methylmalate dehydratase small subunit: leuD.
4. D-erythro-3-Methylmalate => 2-Oxobutanoate. 2-Oxobutanoate + CO2 + NADH + H+ <=> D-erythro-3-Methylmalate + NAD+ (R00994, EC 1.1.1.85). Catalysed by 3-isopropylmalate dehydrogenase: leuB.

[Further reactions]
L-Aspartate => 4-Phospho-L-aspartate. ATP + L-Aspartate <=> ADP + 4-Phospho-L-aspartate (R00480, EC 2.7.2.4). Catalysed by aspartate kinase: LV478_16095.
4-Phospho-L-aspartate => L-Aspartate 4-semialdehyde. L-Aspartate 4-semialdehyde + Orthophosphate + NADP+ <=> 4-Phospho-L-aspartate + NADPH + H+ (R02291, EC 1.2.1.11). Catalysed by aspartate-semialdehyde dehydrogenase: LV478_06320.
Links 2-Oxoglutarate + L-Phenylalanine and L-Glutamate + Phenylpyruvate. L-Phenylalanine + 2-Oxoglutarate <=> Phenylpyruvate + L-Glutamate (R00694, EC 2.6.1.1). Catalysed by aspartate aminotransferase: LV478_09820, LV478_17355, LV478_17360.
Links 2-Oxoglutarate + L-Tyrosine and L-Glutamate + 3-(4-Hydroxyphenyl)pyruvate. L-Tyrosine + 2-Oxoglutarate <=> 3-(4-Hydroxyphenyl)pyruvate + L-Glutamate (R00734, EC 2.6.1.1). Catalysed by aspartate aminotransferase: LV478_09820, LV478_17355, LV478_17360.
2-Oxoglutarate => Succinyl-CoA. 2-Oxoglutarate + CoA + NAD+ <=> Succinyl-CoA + CO2 + NADH + H+ (R08549, EC 1.2.1.105). Catalysed by 2-oxoglutarate dehydrogenase E1 component: LV478_06355; dihydrolipoyl dehydrogenase: lpdA (LV478_06365), lpdA (LV478_15140); 2-oxoglutarate dehydrogenase E2 component (dihydrolipoamide succinyltransferase): odhB (LV478_06360).
2-Oxoadipate => Glutaryl-CoA. 2-Oxoadipate + CoA + NAD+ <=> Glutaryl-CoA + CO2 + NADH + H+ (R01933, EC 1.2.1.-). Catalysed by dihydrolipoyl dehydrogenase: lpdA; 2-oxoglutarate dehydrogenase E2 component (dihydrolipoamide succinyltransferase): odhB.
Pyruvate => Acetyl-CoA. Pyruvate + CoA + NAD+ <=> Acetyl-CoA + CO2 + NADH + H+ (R00209, EC 1.2.1.104). Catalysed by pyruvate dehydrogenase E1 component subunit alpha: pdhA (LV478_15125); pyruvate dehydrogenase E1 component subunit beta: LV478_15130; dihydrolipoyl dehydrogenase: lpdA; pyruvate dehydrogenase E2 component (dihydrolipoyllysine-residue acetyltransferase): LV478_09940, LV478_15135.
(S)-2-Acetolactate => (R)-Acetoin. (S)-2-Acetolactate <=> (R)-Acetoin + CO2 (R02948, EC 4.1.1.5). Catalysed by acetolactate decarboxylase: budA (LV478_03955).
3-Methyl-2-oxobutanoic acid => 2-Methylpropanoyl-CoA. 3-Methyl-2-oxobutanoic acid + CoA + NAD+ <=> 2-Methylpropanoyl-CoA + CO2 + NADH + H+ (R01210, EC 1.2.1.25). Catalysed by dihydrolipoyl dehydrogenase: lpdA.
2-Oxobutanoate <=> (S)-2-Aminobutanoate. (S)-2-Aminobutanoate + 2-Oxoglutarate <=> 2-Oxobutanoate + L-Glutamate (R10991, EC 2.6.1.42). Catalysed by branched-chain amino acid aminotransferase: LV478_06480.
(S)-3-Methyl-2-oxopentanoic acid => (S)-2-Methylbutanoyl-CoA. (S)-3-Methyl-2-oxopentanoic acid + CoA + NAD+ <=> (S)-2-Methylbutanoyl-CoA + CO2 + NADH + H+ (R03171, EC 1.2.1.25). Catalysed by dihydrolipoyl dehydrogenase: lpdA.
Oxaloacetate <=> L-Aspartate. L-Aspartate + 2-Oxoglutarate <=> Oxaloacetate + L-Glutamate (R00355, EC 2.6.1.1). Catalysed by aspartate aminotransferase: LV478_09820, LV478_17355, LV478_17360.
alpha-Isopropylmalate => (2R,3S)-3-Isopropylmalate. (2R,3S)-3-Isopropylmalate <=> alpha-Isopropylmalate (R10170, EC 4.2.1.33). Catalysed by 3-isopropylmalate/(R)-2-methylmalate dehydratase large subunit: leuC; 3-isopropylmalate/(R)-2-methylmalate dehydratase small subunit: leuD.
(2R,3S)-3-Isopropylmalate => 4-Methyl-2-oxopentanoate. (2R,3S)-3-Isopropylmalate + NAD+ <=> 4-Methyl-2-oxopentanoate + CO2 + NADH + H+ (R10052, EC 1.1.1.85). Catalysed by 3-isopropylmalate dehydrogenase: leuB.
4-Methyl-2-oxopentanoate <=> L-Leucine. L-Leucine + 2-Oxoglutarate <=> 4-Methyl-2-oxopentanoate + L-Glutamate (R01090, EC 2.6.1.42). Catalysed by branched-chain amino acid aminotransferase: LV478_06480.
4-Methyl-2-oxopentanoate => 3-Methylbutanoyl-CoA. 4-Methyl-2-oxopentanoate + CoA + NAD+ <=> 3-Methylbutanoyl-CoA + CO2 + NADH + H+ (R01651, EC 1.2.1.25). Catalysed by dihydrolipoyl dehydrogenase: lpdA.
2-(2'-Methylthio)ethylmalic acid <=> 3-(2'-Methylthio)ethylmalic acid (R08620, EC 4.2.1.170). Catalysed by 3-isopropylmalate/(R)-2-methylmalate dehydratase large subunit: leuC.
Links 2-Oxo-5-methylthiopentanoic acid and Homomethionine. 2-Oxo-5-methylthiopentanoic acid + L-Amino acid <=> Homomethionine + 2-Oxo acid (R08622, EC 2.6.1.-). Catalysed by branched-chain amino acid aminotransferase: LV478_06480.
2-(3'-Methylthio)propylmalic acid <=> 3-(3'-Methylthio)propylmalic acid (R08624, EC 4.2.1.170). Catalysed by 3-isopropylmalate/(R)-2-methylmalate dehydratase large subunit: leuC.
Links 2-Oxo-6-methylthiohexanoic acid and Dihomomethionine. 2-Oxo-6-methylthiohexanoic acid + L-Amino acid <=> Dihomomethionine + 2-Oxo acid (R08626, EC 2.6.1.-). Catalysed by branched-chain amino acid aminotransferase: LV478_06480.
2-(4'-Methylthio)butylmalic acid <=> 3-(4'-Methylthio)butylmalic acid (R08628, EC 4.2.1.170). Catalysed by 3-isopropylmalate/(R)-2-methylmalate dehydratase large subunit: leuC.
2-(5'-Methylthio)pentylmalic acid <=> 3-(5'-Methylthio)pentylmalic acid (R08634, EC 4.2.1.170). Catalysed by 3-isopropylmalate/(R)-2-methylmalate dehydratase large subunit: leuC.
2-(6'-Methylthio)hexylmalic acid <=> 3-(6'-Methylthio)hexylmalic acid (R08641, EC 4.2.1.170). Catalysed by 3-isopropylmalate/(R)-2-methylmalate dehydratase large subunit: leuC.
2-(7'-Methylthio)heptylmalic acid <=> 3-(7'-Methylthio)heptylmalic acid (R08645, EC 4.2.1.170). Catalysed by 3-isopropylmalate/(R)-2-methylmalate dehydratase large subunit: leuC.

Name of this pathway: 2-Oxocarboxylic acid metabolism - Komagataeibacter oboediens
KEGG pathway koi01210
Class: Pathway map

[Modules complete in this genome]
Valine/isoleucine biosynthesis, pyruvate => valine / 2-oxobutanoate => isoleucine (M00019)
Ornithine biosynthesis, glutamate => ornithine (M00028)
Citrate cycle, first carbon oxidation, oxaloacetate => 2-oxoglutarate (M00010)
Citrate cycle, second carbon oxidation, 2-oxoglutarate => oxaloacetate (M00011)
Leucine biosynthesis, 2-oxoisovalerate => 2-oxoisocaproate (M00432)
Pyruvate oxidation, pyruvate => acetyl-CoA (M00307)
